One subsystem of MAG4 (Sahak212/metabolic_models), a genome-scale metabolic model of an organism or community that the file does not name: 39 reactions and 3 genes.

- H2O + NADP + 2,5-Dioxopentanoate ⇌ 2 H+ + 2-Oxoglutarate + NADPH in the cytosol. 2,5-dioxopentanoate:NADP+ 5-oxidoreductase (EC 1.2.1.3, 1.1.1.70), encoded by contig_2_268460_271009. KEGG R00264; MetaNetX MNXR106443.
- 2 H+ + NADH + beta-Alanine ⇌ H2O + NAD + 3-Aminopropanal in the cytosol. 3-aminopropanal:NAD+ oxidoreductase (EC 1.2.1.3, 1.1.1.70), encoded by contig_2_268460_271009. KEGG R00904; MetaNetX MNXR95748.
- NAD + Glycerol ⇌ H+ + NADH + D-Glyceraldehyde in the cytosol. Glycerol:NAD+ oxidoreductase (EC 1.1.1.1), encoded by contig_2_268460_271009. KEGG R01036; MetaNetX MNXR95709.
- H2O + NAD + D-Glyceraldehyde → 2 H+ + NADH + Glycerate in the cytosol. D-Glyceraldehyde:NAD+ oxidoreductase (EC 1.2.1.3, 1.1.1.70), encoded by contig_2_268460_271009. KEGG R01752; MetaNetX MNXR100310.
- H2O + NADP + 4-Aminobutanal → 2 H+ + NADPH + GABA in the cytosol. 4-Aminobutyraldehyde:NAD+ oxidoreductase (EC 1.2.1.3, 1.1.1.70), encoded by contig_2_268460_271009. KEGG R01986; MetaNetX MNXR94991.
- NAD + Retinol ⇌ H+ + NADH + Retinal in the cytosol. Retinol:NAD+ oxidoreductase (EC 1.1.1.1), encoded by contig_2_268460_271009. KEGG R02124; MetaNetX MNXR103439.
- H+ + NADH + Propanal ⇌ NAD + Optal in the cytosol. Propane-1,3-diol:NAD+ 1-oxidoreductase (EC 1.1.1.1), encoded by contig_2_268460_271009 or contig_3_37497_36343 or contig_4_1163047_1161917. KEGG R02377; MetaNetX MNXR95727.
- H2O + NAD + 4-Aminobutanal → 2 H+ + NADH + GABA in the cytosol. 4-aminobutanal:NAD+ 1-oxidoreductase (EC 1.2.1.3, 1.1.1.70), encoded by contig_2_268460_271009. KEGG R02549; MetaNetX MNXR95191.
- NAD + 2-phenylethanol ⇌ H+ + NADH + alpha-Tolualdehyde in the cytosol. Phenylethylalcohol:NAD+ oxidoreductase (EC 1.1.1.1), encoded by contig_2_268460_271009. KEGG R02611; MetaNetX MNXR95722.
- H2O + NAD + Indoleacetaldehyde ⇌ 2 H+ + NADH + Indoleacetate in the cytosol. Indole-3-acetaldehyde:NAD+ oxidoreductase (EC 1.2.1.3, 1.1.1.70), encoded by contig_2_268460_271009. KEGG R02678; MetaNetX MNXR95744.
- H2O + NAD + 2-Propyn-1-al ⇌ 2 H+ + NADH + Propynoate in the cytosol. 2-Propyn-1-al:NAD+ oxidoreductase (EC 1.2.1.3, 1.1.1.70), encoded by contig_2_268460_271009. KEGG R02940; MetaNetX MNXR107839.
- 2 H2O + NAD + Glucurone → 3 H+ + NADH + D-Glucarate in the cytosol. D-Glucuronolactone:NAD+ oxidoreductase (EC 1.2.1.3, 1.1.1.70), encoded by contig_2_268460_271009. KEGG R02957; MetaNetX MNXR95753.
- H2O + NAD + 4-Trimethylammoniobutanal ⇌ 2 H+ + NADH + gamma-butyrobetaine in the cytosol. 4-Trimethylammoniobutanal:NAD+ 1-oxidoreductase (EC 1.2.1.3, 1.1.1.70), encoded by contig_2_268460_271009. KEGG R03283; MetaNetX MNXR108074.
- H2O + NAD + Protocatechuatealdehyde ⇌ 2 H+ + NADH + Homoprotocatechuate in the cytosol. 3,4-Dihydroxyphenylacetaldehyde:NAD+ oxidoreductase (EC 1.2.1.3, 1.1.1.70), encoded by contig_2_268460_271009. KEGG R03300; MetaNetX MNXR94831.
- H2O + NAD + 3-Oxo-2-methylpropanoate ⇌ 2 H+ + NADH + Methylmalonate in the cytosol. (S)-Methylmalonate semialdehyde:NAD+ oxidoreductase (EC 1.2.1.3, 1.1.1.70), encoded by contig_2_268460_271009.
- H2O + NAD + Imidazole acetaldehyde ⇌ 2 H+ + NADH + 4-Imidazoleacetate in the cytosol. Imidazole acetaldehyde:NAD+ oxidoreductase (EC 1.2.1.3, 1.1.1.70), encoded by contig_2_268460_271009. KEGG R04065; MetaNetX MNXR95745.
- NAD + Tyrosol ⇌ H+ + NADH + 4-Hydroxyphenylacetaldehyde in the cytosol. 4-Hydroxyphenylethanol:NAD+ oxidoreductase (EC 1.1.1.1), encoded by contig_2_268460_271009. KEGG R04304; MetaNetX MNXR108795.
- NAD + 5beta-Cholestane-3alpha,7alpha,26-triol ⇌ H+ + NADH + 3alpha,7alpha-Dihydroxy-5beta-cholestan-26-al in the cytosol. rxn03282 (EC 1.1.1.1), encoded by contig_2_268460_271009. KEGG R04805; MetaNetX MNXR109129.
- H2O + NAD + 3alpha,7alpha-Dihydroxy-5beta-cholestan-26-al ⇌ 2 H+ + NADH + 3alpha,7alpha-Dihydroxy-5beta-cholestanate in the cytosol. 3alpha,7alpha-Dihydroxy-5beta-cholestan-26-al:NAD+ oxidoreductase (EC 1.2.1.3, 1.1.1.70), encoded by contig_2_268460_271009. KEGG R04506; MetaNetX MNXR108934.
- NAD + 3,4-Dihydroxyphenylethyleneglycol ⇌ H+ + NADH + 3,4-Dihydroxymandelaldehyde in the cytosol. 3,4-Dihydroxyphenylethyleneglycol:NAD+ oxidoreductase (EC 1.1.1.1), encoded by contig_2_268460_271009. KEGG R04880; MetaNetX MNXR94833.
- H2O + NAD + 3,4-Dihydroxymandelaldehyde ⇌ 2 H+ + NADH + Dihydroxymandelic acid in the cytosol. 3,4-Dihydroxymandelaldehyde:NAD+ oxidoreductase (EC 1.2.1.3, 1.1.1.70), encoded by contig_2_268460_271009. KEGG R04882; MetaNetX MNXR109188.
- H2O + NAD + 3-Methoxy-4-hydroxyphenylglycolaldehyde ⇌ 2 H+ + NADH + Vanillylmandelic acid in the cytosol. 3-Methoxy-4-hydroxyphenylglycolaldehyde:NAD+ oxidoreductase (EC 1.2.1.3, 1.1.1.70), encoded by contig_2_268460_271009. KEGG R04891; MetaNetX MNXR109196.
- H2O + NAD + 5-Hydroxyindoleacetaldehyde ⇌ 2 H+ + NADH + 5-Hydroxyindoleacetate in the cytosol. 5-Hydroxyindoleacetaldehyde:NAD+ oxidoreductase (EC 1.2.1.3, 1.1.1.70), encoded by contig_2_268460_271009. KEGG R04903; MetaNetX MNXR109205.
- H2O + NAD + N4-Acetylaminobutanal ⇌ 2 H+ + NADH + 4-Acetamidobutanoate in the cytosol. N4-Acetylaminobutanal:NAD+ oxidoreductase (EC 1.2.1.3, 1.1.1.70), encoded by contig_2_268460_271009. KEGG R05050; MetaNetX MNXR101805.
- H2O + NAD + 2-Chloroethanal ⇌ 2 H+ + NADH + Chloroacetic acid in the cytosol. Chloroacetaldehyde:NAD+ oxidoreductase (EC 1.2.1.3, 1.1.1.70), encoded by contig_2_268460_271009. KEGG R05286; MetaNetX MNXR109457.
- NAD + Isoamyl alcohol ⇌ H+ + NADH + 3-Methylbutanal in the cytosol. 3-Methylbutanol:NAD(P) oxidoreductase (EC 1.1.1.1), encoded by contig_2_268460_271009. MetaNetX MNXR95720.
- H2O + NAD + Perillaldehyde ⇌ 2 H+ + NADH + Perillic acid in the cytosol. Aldehyde:NAD+ oxidoreductase (EC 1.2.1.3, 1.1.1.70), encoded by contig_2_268460_271009. KEGG R06366; MetaNetX MNXR110183.
- NAD + 1-Naphthalenemethanol ⇌ H+ + NADH + 1-Naphthaldehyde in the cytosol. 1-hydroxymethylnaphthalene:NAD+ oxidoreductase (EC 1.1.1.1), encoded by contig_2_268460_271009. KEGG R06917; MetaNetX MNXR110642.
- NAD + (2-Naphthyl)methanol ⇌ H+ + NADH + 2-Naphthaldehyde in the cytosol. (2-naphthyl)methanol:NAD+ oxidoreductase (EC 1.1.1.1), encoded by contig_2_268460_271009. KEGG R06927; MetaNetX MNXR110652.
- H+ + NADH + Chloral hydrate → H2O + NAD + Trichloroethanol in the cytosol. Trichloroethanol:NAD+ oxidoreductase (EC 1.1.1.1), encoded by contig_2_268460_271009. KEGG R07105; MetaNetX MNXR110813.
- H2O + NAD + octanal ⇌ 2 H+ + NADH + octanoate in the cytosol. 1-octanal dehydrogenase (NAD+) (EC 1.2.1.3, 1.1.1.70), encoded by contig_2_268460_271009. MetaNetX MNXR95760.
- H2O + NAD + 1-Octanal ⇌ 2 H+ + NADH + octanoate in the cytosol. fatty aldehyde dehydrogenase (EC 1.2.1.3, 1.1.1.70), encoded by contig_2_268460_271009.
- H+ + NADH + Aldophosphamide ⇌ NAD + Alcophosphamide in the cytosol. alcophosphamide:NAD+ oxidoreductase (EC 1.1.1.1), encoded by contig_2_268460_271009. KEGG R08281; MetaNetX MNXR111836.
- NAD + 2-Phenyl-1,3-propanediol monocarbamate ⇌ H+ + NADH + 3-Carbamoyl-2-phenylpropionaldehyde in the cytosol. 2-phenyl-1,3-propanediol monocarbamate:NAD+ oxidoreductase (EC 1.1.1.1), encoded by contig_2_268460_271009. KEGG R08306; MetaNetX MNXR111858.
- NAD + 4-Hydroxy-5-phenyltetrahydro-1,3-oxazin-2-one ⇌ H+ + NADH + 5-Phenyl-1,3-oxazinane-2,4-dione in the cytosol. 4-hydroxy-5-phenyltetrahydro-1,3-oxazin-2-one:NAD+ oxidoreductase (EC 1.1.1.1), encoded by contig_2_268460_271009. KEGG R08310; MetaNetX MNXR111862.
- NAD + trans-3-Chloro-2-propene-1-ol ⇌ H+ + NADH + 3-Chloroallyl aldehyde in the cytosol. trans-3-Chloro-2-propene-1-ol:NAD+ oxidoreductase (EC 1.1.1.1), encoded by contig_2_268460_271009. KEGG R05233; MetaNetX MNXR109409.
- NAD + cis-3-Chloro-2-propene-1-ol ⇌ H+ + NADH + cis-3-Chloroallyl aldehyde in the cytosol. cis-3-Chloro-2-propene-1-ol:NAD+ oxidoreductase (EC 1.1.1.1), encoded by contig_2_268460_271009. KEGG R05234; MetaNetX MNXR109410.
- H2O + NAD + 3-Butyn-1-al ⇌ 2 H+ + NADH + 3-Butynoate in the cytosol. 3-Butyn-1-al:NAD+ oxidoreductase (EC 1.2.1.3, 1.1.1.70), encoded by contig_2_268460_271009.
- H2O + NAD + 2-Oxopropanal → 2 H+ + Pyruvate + NADH in the cytosol. ALDEHYDE DEHYDROGENASE (EC 1.2.1.3, 1.1.1.70), encoded by contig_2_268460_271009.

Genes: contig_2_268460_271009, contig_3_37497_36343, contig_4_1163047_1161917

Subsystem: noradrenaline and adrenaline degradation